C_beijerinckii_13821 (DriesClose/Validation-PaRMMoSaHN): maresin biosynthesis
Organism: an organism or community that the file does not name
5 reactions and 1 gene.

reaction | equation | compartment | EC | gene rule | PMID
rxn04074_c0: ethylene oxide hydrolase | H2O + Ethylene oxide → 1,2-Ethanediol | cytosol | 3.3.2.10 | EGBHEG_12575 | -
rxn04911_c0: 14,15-EET hydrolase | H2O + 14,15-EET ⇌ 14,15-DHET | cytosol | 3.3.2.10 | EGBHEG_12575 | -
rxn04912_c0: 11,12-EET hydrolase | H2O + 11,12-EET ⇌ 11,12-DHET | cytosol | 3.3.2.10 | EGBHEG_12575 | -
rxn04913_c0: 8,9-EET hydrolase | H2O + 8,9-EET ⇌ 8,9-DHET | cytosol | 3.3.2.10 | EGBHEG_12575 | -
rxn04914_c0: 5,6-EET hydrolase | H2O + 5,6-EET ⇌ 5,6-DHET | cytosol | 3.3.2.10 | EGBHEG_12575 | -